# Cardiolipin Biosynthesis CL(i-14:0/i-15:0/a-21:0/i-21:0)[rac] (PW599130)

Organism: Bos taurus
Category: Metabolic
Propagated by homology from PW450071

## Description
Cardiolipin (CL) is an important component of the inner mitochondrial membrane where it constitutes about 20% of the total lipid composition. It is essential for the optimal function of numerous enzymes that are involved in mitochondrial energy metabolism (Wikipedia). Cardiolipin biosynthesis occurs mainly in the mitochondria, but there also exists an alternative synthesis route for CDP-diacylglycerol that takes place in the endoplasmic reticulum. This second route may supplement this pathway. All membrane-localized enzymes are coloured dark green in the image. First, dihydroxyacetone phosphate (or glycerone phosphate) from glycolysis is used by the cytosolic enzyme glycerol-3-phosphate dehydrogenase [NAD(+)] to synthesize sn-glycerol 3-phosphate. Second, the mitochondrial outer membrane enzyme glycerol-3-phosphate acyltransferase esterifies an acyl-group to the sn-1 position of sn-glycerol 3-phosphate to form 1-acyl-sn-glycerol 3-phosphate (lysophosphatidic acid or LPA). Third, the enzyme 1-acyl-sn-glycerol-3-phosphate acyltransferase converts LPA into phosphatidic acid (PA or 1,2-diacyl-sn-glycerol 3-phosphate) by esterifying an acyl-group to the sn-2 position of the glycerol backbone. PA is then transferred to the inner mitochondrial membrane to continue cardiolipin synthesis. Fourth, magnesium-dependent phosphatidate cytidylyltransferase catalyzes the conversion of PA into CDP-diacylglycerol. Fifth, CDP-diacylglycerol--glycerol-3-phosphate 3-phosphatidyltransferase synthesizes phosphatidylglycerophosphate (PGP). Sixth, phosphatidylglycerophosphatase and protein-tyrosine phosphatase dephosphorylates PGP to form phosphatidylglycerol (PG). Last, cardiolipin synthase catalyzes the synthesis of cardiolipin by transferring a phosphatidyl group from a second CDP-diacylglycerol to PG. It requires a divalent metal cation cofactor.

## Proteins
Glycerol-3-phosphate dehydrogenase [NAD(+)], cytoplasmic (GPD1, Q5EA88); Glycerol-3-phosphate dehydrogenase [NAD(+)], cytoplasmic (GPD1, Q2HJE6); Phosphatidate cytidylyltransferase 2 (CDS2, A0JNC1); CDP-diacylglycerol--glycerol-3-phosphate 3-phosphatidyltransferase, mitochondrial (PGS1, Q2KJ28); Glycerol-3-phosphate acyltransferase; 1-Acyl-sn-glycerol-3-phosphate acyltransferase epsilon; Phosphatidylglycerophosphatase and protein-tyrosine phosphatase 1; Cardiolipin synthase

## Genes in the diagram
GPAM, AGPAT4, PTPMT1, CRLS1

## Metabolites
CDP-DG(a-21:0/i-21:0); CDP-DG(i-14:0/i-15:0); Coenzyme A; Cytidine monophosphate; Cytidine triphosphate; Dihydroxyacetone phosphate; Glycerol 3-phosphate; Hydrogen Ion; Isopentadecanoyl-CoA; Isotetradecanoyl-CoA; LysoPA(i-14:0/0:0); NAD; NADH; PA(i-14:0/i-15:0); PG(16:0/16:0); PGP(i-14:0/i-15:0); Phosphate; Pyrophosphate; Water

## Reactions among these elements
1. Dihydroxyacetone phosphate + NADH => Glycerol 3-phosphate + NAD; enzyme: Glycerol-3-phosphate dehydrogenase [NAD(+)], cytoplasmic (GPD1)
2. Isotetradecanoyl-CoA + Glycerol 3-phosphate => Coenzyme A + LysoPA(i-14:0/0:0); enzyme: Glycerol-3-phosphate acyltransferase
3. LysoPA(i-14:0/0:0) + Isopentadecanoyl-CoA => PA(i-14:0/i-15:0) + Coenzyme A; enzyme: 1-Acyl-sn-glycerol-3-phosphate acyltransferase epsilon
4. Cytidine triphosphate + PA(i-14:0/i-15:0) => Pyrophosphate + CDP-DG(i-14:0/i-15:0); enzyme: Phosphatidate cytidylyltransferase 2
5. CDP-DG(i-14:0/i-15:0) + Glycerol 3-phosphate => PGP(i-14:0/i-15:0) + Cytidine monophosphate; enzyme: CDP-diacylglycerol--glycerol-3-phosphate 3-phosphatidyltransferase, mitochondrial